N-glycan metabolism in Homo sapiens
Subsystem of blankName (saracardoso/Metabolic_Models), a genome-scale metabolic model of Homo sapiens. It holds 84 reactions and 69 genes.

- dolichyl-phosphate-D-mannose + G00006 => dolichyl-phosphate + G10595 + H+ in the endoplasmic reticulum. MAR07274 (EC 2.4.1.258), encoded by ALG3. KEGG R06258; MetaNetX MNXR110092.
- dolichyl-phosphate + H2O => dolichol + Pi in the endoplasmic reticulum. MAR07261 (EC 2.4.1.256), encoded by ALG10. KEGG R04861; MetaNetX MNXR109172, MNXR97724. Closed in the default model.
- dolichol [endoplasmic reticulum] => dolichol [cytosol]. Dolichol Diffusion, Human (Uterus) (EC 3.6.1.43), no gene assigned. MetaNetX MNXR97704. Closed in the default model.
- CTP + dolichol => CDP + dolichyl-phosphate + H+ in the cytosol. MAR07263 (EC 2.7.1.108), encoded by DOLK. KEGG R01018; MetaNetX MNXR106791. Closed in the default model.
- dolichyl-phosphate + UDP-N-acetylglucosamine => N-acetyl-D-glucosaminyldiphosphodolichol + UMP in the cytosol. MAR07264 (EC 2.7.8.15), encoded by DPAGT1. KEGG R05969; MetaNetX MNXR106786.
- N-acetyl-D-glucosaminyldiphosphodolichol + UDP-N-acetylglucosamine => H+ + N,N-chitobiosyldiphosphodolichol + UDP in the cytosol. MAR07265 (EC 2.4.1.141), encoded by ALG13 or ALG14. KEGG R05970; MetaNetX MNXR100208.
- GDP-mannose + N,N-chitobiosyldiphosphodolichol => beta-D-mannosyldiacetylchitobiosyldiphosphodolichol + GDP + H+ in the cytosol. MAR07266 (EC 2.4.1.142), encoded by ALG1. KEGG R05972; MetaNetX MNXR108930.
- beta-D-mannosyldiacetylchitobiosyldiphosphodolichol + GDP-mannose => alpha-D-mannosyl-beta-D-mannosyl-diacetylchitobiosyldiphosphodolichol + GDP + H+ in the cytosol. MAR07267 (EC 2.4.1.132), encoded by ALG2. KEGG R05002; MetaNetX MNXR109280.
- alpha-D-mannosyl-beta-D-mannosyl-diacetylchitobiosyldiphosphodolichol + GDP-mannose => G00005 + GDP + H+ in the cytosol. MAR07268 (EC 2.4.1.257), encoded by ALG2. KEGG R06238; MetaNetX MNXR110084.
- G00005 + GDP-mannose => G10526 + GDP + H+ in the cytosol. MAR07269 (EC 2.4.1.131), encoded by ALG11. KEGG R06127; MetaNetX MNXR110030.
- G10526 + GDP-mannose => G00006 + GDP + H+ in the cytosol. MAR07270 (EC 2.4.1.131), encoded by ALG11. KEGG R06128; MetaNetX MNXR110031.
- dolichyl-phosphate + GDP-mannose => dolichyl-phosphate-D-mannose + GDP in the cytosol. MAR07271 (EC 2.4.1.83), encoded by (DPM1 and DPM2 and DPM3) or ALG12. KEGG R01009; MetaNetX MNXR106788.
- dolichyl-phosphate + UDP-glucose => UDP + dolichyl-D-glucosyl-phosphate in the cytosol. UDPglucose:Dolichyl-Phosphate Beta-D-Glucosyltransferase (Liver) (EC 2.4.1.117), encoded by ALG5. PMID 8280060. MetaNetX MNXR105050.
- dolichyl-D-glucosyl-phosphate [cytosol] => dolichyl-D-glucosyl-phosphate [endoplasmic reticulum]. Dolichyl Beta-D-Glucosyl Phosphate Flippase (Liver), no gene assigned. PMID 12137737. MetaNetX MNXR97697.
- dolichyl-D-glucosyl-phosphate + G00007 => dolichyl-phosphate + G10598 + H+ in the endoplasmic reticulum. MAR07279 (EC 2.4.1.267), encoded by ALG6. KEGG R06262; MetaNetX MNXR110096.
- dolichyl-phosphate + UDP-glucose => dolichyl-D-glucosyl-phosphate + UDP in the endoplasmic reticulum. MAR07278 (EC 2.4.1.117), encoded by ALG5. KEGG R01005; MetaNetX MNXR106784.
- dolichyl-D-glucosyl-phosphate + G10598 => dolichyl-phosphate + G10599 + H+ in the endoplasmic reticulum. MAR07280 (EC 2.4.1.265), encoded by ALG8. KEGG R06263; MetaNetX MNXR110097.
- dolichyl-D-glucosyl-phosphate + G10599 => (Glc)3 (GlcNAc)2 (Man)9 (PP-Dol)1 + dolichyl-phosphate + H+ in the endoplasmic reticulum. MAR07281 (EC 2.4.1.256), encoded by ALG10 or ALG10B or ALG8. KEGG R06264; MetaNetX MNXR110098.
- (Glc)3 (GlcNAc)2 (Man)9 (PP-Dol)1 + [protein]-L-asparagine => (alpha-D-Glucosyl)3-(alpha-D-mannosyl)8-beta-D-mannosyl-diacetylchitobiosyl-L-asparagine (protein) + dolichyl-diphosphate + H+ in the endoplasmic reticulum. MAR07285 (EC 2.4.99.18), encoded by (RPN2 and DAD1 and STT3A and RPN1 and DDOST) or (TUSC3 and RPN2 and DAD1 and STT3B and RPN1 and DDOST). MetaNetX MNXR97691.
- (alpha-D-Glucosyl)3-(alpha-D-mannosyl)8-beta-D-mannosyl-diacetylchitobiosyl-L-asparagine (protein) + H2O => (alpha-D-Glucosyl)2-(alpha-D-mannosyl)8-beta-D-mannosyl-diacetylchitobiosyl-L-asparagine (protein) + glucose in the endoplasmic reticulum. MAR07286 (EC 3.2.1.106), encoded by MOGS. MetaNetX MNXR101502.
- (alpha-D-Glucosyl)2-(alpha-D-mannosyl)8-beta-D-mannosyl-diacetylchitobiosyl-L-asparagine (protein) + H2O => (alpha-D-Glucosyl)-(alpha-D-mannosyl)8-beta-D-mannosyl-diacetylchitobiosyl-L-asparagine (protein) + glucose in the endoplasmic reticulum. MAR07287 (EC 3.2.1.84), encoded by GANAB. MetaNetX MNXR101506.
- (alpha-D-Glucosyl)-(alpha-D-mannosyl)8-beta-D-mannosyl-diacetylchitobiosyl-L-asparagine (protein) + H2O => glucosyl-(alpha-D-mannosyl)7-beta-D-mannosyl-diacetylchitobiosyl-L-asparagine, isoform C (protein) + mannose in the endoplasmic reticulum. MAR07288, no gene assigned. MetaNetX MNXR101381.
- glucosyl-(alpha-D-mannosyl)7-beta-D-mannosyl-diacetylchitobiosyl-L-asparagine, isoform C (protein) + H2O => glucosyl-(alpha-D-mannosyl)6-beta-D-mannosyl-diacetylchitobiosyl-L-asparagine (protein) + mannose in the endoplasmic reticulum. MAR07291 (EC 3.2.1.113), encoded by MAN1A1 or MAN1C1 or MAN1B1 or MAN1A2. MetaNetX MNXR101378.
- (alpha-D-Glucosyl)-(alpha-D-mannosyl)8-beta-D-mannosyl-diacetylchitobiosyl-L-asparagine (protein) + H2O => glucosyl-(alpha-D-mannosyl)7-beta-D-mannosyl-diacetylchitobiosyl-L-asparagine, isoform B (protein) + mannose in the endoplasmic reticulum. MAR07289 (EC 3.2.1.113), encoded by MAN1A1 or MAN1C1 or MAN1B1 or MAN1A2. MetaNetX MNXR101379.
- glucosyl-(alpha-D-mannosyl)7-beta-D-mannosyl-diacetylchitobiosyl-L-asparagine, isoform B (protein) + H2O => glucosyl-(alpha-D-mannosyl)6-beta-D-mannosyl-diacetylchitobiosyl-L-asparagine (protein) + mannose in the endoplasmic reticulum. MAR07292, no gene assigned. MetaNetX MNXR101380. Closed in the default model.
- (alpha-D-Glucosyl)-(alpha-D-mannosyl)8-beta-D-mannosyl-diacetylchitobiosyl-L-asparagine (protein) + H2O => (alpha-D-mannosyl)8-beta-D-mannosyl-diacetylchitobiosyl-L-asparagine (protein) + glucose in the endoplasmic reticulum. MAR07290, no gene assigned. MetaNetX MNXR101511.
- (alpha-D-mannosyl)8-beta-D-mannosyl-diacetylchitobiosyl-L-asparagine (protein) + H2O => (alpha-D-mannosyl)7-beta-D-mannosyl-diacetylchitobiosyl-L-asparagine, isoform B (protein) + mannose in the endoplasmic reticulum. MAR07293 (EC 3.2.1.113), encoded by MAN1A1 or MAN1C1 or MAN1B1 or MAN1A2. MetaNetX MNXR101652.
- dolichyl-diphosphate + H2O => dolichyl-phosphate + H+ + Pi in the endoplasmic reticulum. MAR08691, encoded by DOLPP1. KEGG R01004; MetaNetX MNXR106783.
- dolichyl-D-glucosyl-phosphate + H2O => dolichyl-phosphate + glucose + H+ in the endoplasmic reticulum. MAR08692, no gene assigned. MetaNetX MNXR97703. Closed in the default model.
- dolichyl-phosphate-D-mannose + G10595 => dolichyl-phosphate + G10596 + H+ in the endoplasmic reticulum. MAR07275 (EC 2.4.1.259), encoded by (DPM1 and DPM2 and DPM3) or ALG9. KEGG R06259; MetaNetX MNXR110093.
- dolichyl-phosphate-D-mannose + G10596 => dolichyl-phosphate + G10597 + H+ in the endoplasmic reticulum. MAR07276 (EC 2.4.1.260), encoded by ALG12 or ALG3. KEGG R06260; MetaNetX MNXR110094.
- dolichyl-phosphate-D-mannose + G10597 => dolichyl-phosphate + G00007 + H+ in the endoplasmic reticulum. MAR07277 (EC 2.4.1.261), encoded by ALG9. KEGG R06261; MetaNetX MNXR110095.
- (alpha-D-Glucosyl)3-(alpha-D-mannosyl)8-beta-D-mannosyl-diacetylchitobiosyl-L-asparagine (protein) + 4 H2O => (alpha-D-mannosyl)7-beta-D-mannosyl-diacetylchitobiosyl-L-asparagine, isoform A (protein) + 3 glucose + mannose in the Golgi apparatus. MAR07301, no gene assigned. MetaNetX MNXR97928. Closed in the default model.
- (alpha-D-mannosyl)7-beta-D-mannosyl-diacetylchitobiosyl-L-asparagine, isoform A (protein) + H2O => (alpha-D-mannosyl)6-beta-D-mannosyl-diacetylchitobiosyl-L-asparagine (protein) (A) + mannose in the Golgi apparatus. MAR07310 (EC 3.2.1.113), encoded by MAN1A1 or MAN1C1 or MAN1B1 or MAN1A2. MetaNetX MNXR101646.
- (alpha-D-mannosyl)6-beta-D-mannosyl-diacetylchitobiosyl-L-asparagine (protein) (A) + H2O => (alpha-D-mannosyl)5-beta-D-mannosyl-diacetylchitobiosyl-L-asparagine (protein) (C) + mannose in the Golgi apparatus. MAR07315 (EC 3.2.1.113), encoded by MAN1A1 or MAN1C1 or MAN1B1 or MAN1A2. MetaNetX MNXR101644.
- (alpha-D-mannosyl)5-beta-D-mannosyl-diacetylchitobiosyl-L-asparagine (protein) (C) + H2O => (alpha-D-mannosyl)4-beta-D-mannosyl-diacetylchitobiosyl-L-asparagine (protein) + mannose in the Golgi apparatus. MAR07320 (EC 3.2.1.113), encoded by MAN1A1 or MAN1C1 or MAN1B1 or MAN1A2. MetaNetX MNXR101638.
- (alpha-D-mannosyl)4-beta-D-mannosyl-diacetylchitobiosyl-L-asparagine (protein) + UDP-N-acetylglucosamine => H+ + nm4masn + UDP in the Golgi apparatus. MAR07323 (EC 2.4.1.101), encoded by MGAT1. MetaNetX MNXR101288.
- 2 H2O + nm4masn => 2 mannose + nm2masn in the Golgi apparatus. MAR07324 (EC 3.2.1.114), encoded by MAN2A1 or MAN2A2. MetaNetX MNXR101283.
- nm2masn + UDP-N-acetylglucosamine => H+ + n2m2masn + UDP in the Golgi apparatus. MAR07325 (EC 2.4.1.143), encoded by MGAT2. MetaNetX MNXR101310.
- n2m2masn + UDP-N-acetylglucosamine => H+ + n2m2nmasn + UDP in the Golgi apparatus. MAR07326 (EC 2.4.1.144), encoded by MGAT3. KEGG R05986; MetaNetX MNXR101293, MNXR109977.
- n2m2masn + UDP-N-acetylglucosamine => G00020 + H+ + UDP in the Golgi apparatus. MAR07327 (EC 2.4.1.145), encoded by MGAT4A or MGAT4B or MGAT4C. KEGG R05987; MetaNetX MNXR109978.
- G00020 + UDP-N-acetylglucosamine => G00021 + H+ + UDP in the Golgi apparatus. MAR07328 (EC 2.4.1.155), encoded by MGAT5. KEGG R05991; MetaNetX MNXR109982.
- G00021 + UDP-N-acetylglucosamine => G00022 + H+ + UDP in the Golgi apparatus. MAR07329 (EC 2.4.1.201), encoded by MGAT4C. PMID 10570912. KEGG R05992; MetaNetX MNXR109983.
- GDP-L-fucose + n2m2masn => fn2m2masn + GDP + H+ in the Golgi apparatus. MAR07332 (EC 2.4.1.68), encoded by FUT8. MetaNetX MNXR99085.
- fn2m2masn + 2 UDP-galactose => 2 H+ + l2fn2m2masn + 2 UDP in the Golgi apparatus. MAR07333 (EC 2.4.1.38), encoded by B4GALT1 or B4GALT2 or B4GALT5 or B4GALT3. MetaNetX MNXR99822.
- 2 CMP-N-acetylneuraminate + l2fn2m2masn => 2 CMP + 2 H+ + PA6 in the Golgi apparatus. MAR07334 (EC 2.4.99.1), encoded by ST6GAL1 or ST6GAL2. MetaNetX MNXR104148.
- n2m2masn + UDP-N-acetylglucosamine => H+ + n3m2masn + UDP in the Golgi apparatus. MAR08693 (EC 2.4.1.145), encoded by MGAT4A or MGAT4B or MGAT4C. MetaNetX MNXR101292.
- n3m2masn + UDP-N-acetylglucosamine => H+ + n4m2masn + UDP in the Golgi apparatus. MAR08694 (EC 2.4.1.155), encoded by MGAT5. MetaNetX MNXR101308.
- n4m2masn + UDP-N-acetylglucosamine => H+ + n5m2masn + UDP in the Golgi apparatus. MAR08695, no gene assigned. MetaNetX MNXR101304.
- (alpha-D-mannosyl)7-beta-D-mannosyl-diacetylchitobiosyl-L-asparagine, isoform A (protein) + H2O => (alpha-D-mannosyl)6-beta-D-mannosyl-diacetylchitobiosyl-L-asparagine (protein) (C) + mannose in the Golgi apparatus. MAR07313 (EC 3.2.1.113), encoded by MAN1A1 or MAN1C1 or MAN1B1 or MAN1A2. MetaNetX MNXR101649.
- (alpha-D-mannosyl)6-beta-D-mannosyl-diacetylchitobiosyl-L-asparagine (protein) (C) + H2O => (alpha-D-mannosyl)5-beta-D-mannosyl-diacetylchitobiosyl-L-asparagine (protein) (C) + mannose in the Golgi apparatus. MAR07319 (EC 3.2.1.113), encoded by MAN1A1 or MAN1C1 or MAN1B1 or MAN1A2. MetaNetX MNXR101645.
- (alpha-D-Glucosyl)2-(alpha-D-mannosyl)8-beta-D-mannosyl-diacetylchitobiosyl-L-asparagine (protein) + 3 H2O => (alpha-D-mannosyl)7-beta-D-mannosyl-diacetylchitobiosyl-L-asparagine, isoform A (protein) + 2 glucose + mannose in the Golgi apparatus. MAR07302, no gene assigned. MetaNetX MNXR97927. Closed in the default model.
- (alpha-D-Glucosyl)-(alpha-D-mannosyl)8-beta-D-mannosyl-diacetylchitobiosyl-L-asparagine (protein) + 2 H2O => (alpha-D-mannosyl)7-beta-D-mannosyl-diacetylchitobiosyl-L-asparagine, isoform A (protein) + glucose + mannose in the Golgi apparatus. MAR07303, no gene assigned. MetaNetX MNXR97926. Closed in the default model.
- glucosyl-(alpha-D-mannosyl)7-beta-D-mannosyl-diacetylchitobiosyl-L-asparagine, isoform C (protein) + 2 H2O => (alpha-D-mannosyl)6-beta-D-mannosyl-diacetylchitobiosyl-L-asparagine (protein) (C) + glucose + mannose in the Golgi apparatus. MAR07304, no gene assigned. MetaNetX MNXR97929. Closed in the default model.
- glucosyl-(alpha-D-mannosyl)7-beta-D-mannosyl-diacetylchitobiosyl-L-asparagine, isoform B (protein) + 2 H2O => (alpha-D-mannosyl)6-beta-D-mannosyl-diacetylchitobiosyl-L-asparagine (protein) (B2) + glucose + mannose in the Golgi apparatus. MAR07305, no gene assigned. MetaNetX MNXR97930.
- (alpha-D-mannosyl)6-beta-D-mannosyl-diacetylchitobiosyl-L-asparagine (protein) (B2) + H2O => (alpha-D-mannosyl)5-beta-D-mannosyl-diacetylchitobiosyl-L-asparagine (protein) (B1) + mannose in the Golgi apparatus. MAR07317 (EC 3.2.1.113), encoded by MAN1A1 or MAN1C1 or MAN1B1 or MAN1A2. MetaNetX MNXR101642.
- (alpha-D-mannosyl)5-beta-D-mannosyl-diacetylchitobiosyl-L-asparagine (protein) (B1) + H2O => (alpha-D-mannosyl)4-beta-D-mannosyl-diacetylchitobiosyl-L-asparagine (protein) + mannose in the Golgi apparatus. MAR07321 (EC 3.2.1.113), encoded by MAN1A1 or MAN1C1 or MAN1B1 or MAN1A2. MetaNetX MNXR101639.
- (alpha-D-mannosyl)6-beta-D-mannosyl-diacetylchitobiosyl-L-asparagine (protein) (B2) + H2O => (alpha-D-mannosyl)5-beta-D-mannosyl-diacetylchitobiosyl-L-asparagine (protein) (B2) + mannose in the Golgi apparatus. MAR07318 (EC 3.2.1.113), encoded by MAN1A1 or MAN1C1 or MAN1B1 or MAN1A2. MetaNetX MNXR101643.
- (alpha-D-mannosyl)5-beta-D-mannosyl-diacetylchitobiosyl-L-asparagine (protein) (B2) + H2O => (alpha-D-mannosyl)4-beta-D-mannosyl-diacetylchitobiosyl-L-asparagine (protein) + mannose in the Golgi apparatus. MAR07322 (EC 3.2.1.113), encoded by MAN1A1 or MAN1C1 or MAN1B1 or MAN1A2. MetaNetX MNXR101640.
- glucosyl-(alpha-D-mannosyl)6-beta-D-mannosyl-diacetylchitobiosyl-L-asparagine (protein) + 2 H2O => (alpha-D-mannosyl)5-beta-D-mannosyl-diacetylchitobiosyl-L-asparagine (protein) (B1) + glucose + mannose in the Golgi apparatus. MAR07306, no gene assigned. MetaNetX MNXR97931.
- (alpha-D-mannosyl)8-beta-D-mannosyl-diacetylchitobiosyl-L-asparagine (protein) + H2O => (alpha-D-mannosyl)7-beta-D-mannosyl-diacetylchitobiosyl-L-asparagine, isoform A (protein) + mannose in the Golgi apparatus. MAR07308 (EC 3.2.1.113), encoded by MAN1A1 or MAN1C1 or MAN1B1 or MAN1A2. MetaNetX MNXR101651.
- (alpha-D-mannosyl)8-beta-D-mannosyl-diacetylchitobiosyl-L-asparagine (protein) + H2O => (alpha-D-mannosyl)7-beta-D-mannosyl-diacetylchitobiosyl-L-asparagine, isoform C (protein) + mannose in the Golgi apparatus. MAR07309 (EC 3.2.1.113), encoded by MAN1A1 or MAN1C1 or MAN1B1 or MAN1A2. MetaNetX MNXR101653.
- (alpha-D-mannosyl)7-beta-D-mannosyl-diacetylchitobiosyl-L-asparagine, isoform C (protein) + H2O => (alpha-D-mannosyl)6-beta-D-mannosyl-diacetylchitobiosyl-L-asparagine (protein) (C) + mannose in the Golgi apparatus. MAR07314 (EC 3.2.1.113), encoded by MAN1A1 or MAN1C1 or MAN1B1 or MAN1A2. MetaNetX MNXR101650.
- (alpha-D-mannosyl)7-beta-D-mannosyl-diacetylchitobiosyl-L-asparagine, isoform B (protein) + H2O => (alpha-D-mannosyl)6-beta-D-mannosyl-diacetylchitobiosyl-L-asparagine (protein) (B1) + mannose in the Golgi apparatus. MAR07311 (EC 3.2.1.113), encoded by MAN1A1 or MAN1C1 or MAN1B1 or MAN1A2. MetaNetX MNXR101647.
- (alpha-D-mannosyl)6-beta-D-mannosyl-diacetylchitobiosyl-L-asparagine (protein) (B1) + H2O => (alpha-D-mannosyl)5-beta-D-mannosyl-diacetylchitobiosyl-L-asparagine (protein) (B1) + mannose in the Golgi apparatus. MAR07316 (EC 3.2.1.113), encoded by MAN1A1 or MAN1C1 or MAN1B1 or MAN1A2. MetaNetX MNXR101641.
- (alpha-D-mannosyl)7-beta-D-mannosyl-diacetylchitobiosyl-L-asparagine, isoform B (protein) + H2O => (alpha-D-mannosyl)6-beta-D-mannosyl-diacetylchitobiosyl-L-asparagine (protein) (B2) + mannose in the Golgi apparatus. MAR07312 (EC 3.2.1.113), encoded by MAN1A1 or MAN1C1 or MAN1B1 or MAN1A2. MetaNetX MNXR101648.
- H2O + PA6 => 6-deoxy-L-galactose + de-Fuc form of PA6 in the extracellular. MAR07580 (EC 3.2.1.51), encoded by FUCA2 or FUCA1. MetaNetX MNXR99684.
- H2O + PA6 => 6-deoxy-L-galactose + de-Fuc form of PA6 in the lysosome. MAR07582 (EC 3.2.1.51), encoded by FUCA2 or FUCA1. MetaNetX MNXR99684.
- de-Fuc form of PA6 + H2O => [protein]-L-asparagine + de-Fuc form of PA6 (wo peptide linkage) in the lysosome. MAR07574 (EC 3.5.1.26), encoded by AGA. MetaNetX MNXR100045.
- de-Fuc form of PA6 (wo peptide linkage) + H2O => de-Fuc, GlcNAc removed PA6 (wo peptide linkage) + N-acetylglucosamine in the lysosome. MAR07575 (EC 3.2.1.96), encoded by ENGASE. MetaNetX MNXR97919.
- de-Fuc, GlcNAc removed PA6 (wo peptide linkage) + 2 H2O => l2n2m2mn + 2 N-acetylneuraminate in the lysosome. MAR07576 (EC 3.4.16.5, 3.2.1.18, 3.2.1.23), encoded by CTSA or NEU2 or NEU3 or GLB1 or NEU4 or NEU1. MetaNetX MNXR104385.
- 2 H2O + l2n2m2mn => 2 galactose + n2m2mn in the lysosome. MAR07577 (EC 3.1.6.4, 3.2.1.18, 3.2.1.23, 3.4.16.5), encoded by CTSA and GALNS and GLB1 and NEU1. MetaNetX MNXR99944.
- 2 H2O + n2m2mn => (alpha-D-mannosyl)2-beta-D-mannosyl-N-acetylglucosamine + 2 N-acetylglucosamine in the lysosome. MAR07578 (EC 3.2.1.52), encoded by HEXB or HEXD or HEXA. MetaNetX MNXR95629.
- (alpha-D-mannosyl)2-beta-D-mannosyl-N-acetylglucosamine + 2 H2O => beta-1,4-mannose-N-acetylglucosamine + 2 mannose in the lysosome. MAR07428 (EC 3.2.1.24), encoded by MAN2B2 or MAN2B1 or MAN2C1. MetaNetX MNXR96148.
- beta-1,4-mannose-N-acetylglucosamine + H2O => mannose + N-acetylglucosamine in the lysosome. MAR07429 (EC 3.2.1.25), encoded by MANBA. MetaNetX MNXR96372.
- H2O + n2m2nmasn => [protein]-L-asparagine + n2m2nm in the lysosome. MAR07585 (EC 3.5.1.26), encoded by AGA. MetaNetX MNXR100043.
- H2O + n2m2nm => n2m2nmn + N-acetylglucosamine in the lysosome. MAR07586, encoded by ENGASE. MetaNetX MNXR97920.
- 3 H2O + n2m2nmn => (alpha-D-mannosyl)2-beta-D-mannosyl-N-acetylglucosamine + 3 N-acetylglucosamine in the lysosome. MAR07587 (EC 3.2.1.52), encoded by HEXB or HEXD or HEXA. MetaNetX MNXR95627.
- PPi + trans,trans,cis-geranyl-geranyl-pp <=> dimethylallyl-PP + farnesyl-PP in the cytosol. MAR01532 (EC 2.5.1.10), encoded by GGPS1 or FDPS. PMID 9741684, 9054372. MetaNetX MNXR103887.
- farnesyl-PP + isopentenyl-pPP => PPi + trans,trans,cis-geranyl-geranyl-pp in the cytosol. Farnesyltranstransferase (Trans, Trans, Cis-Geranylgeranyl Diphosphate-Generating) (EC 6.3.2.17), no gene assigned. MetaNetX MNXR99666. Closed in the default model.
- 16 isopentenyl-pPP + trans,trans,cis-geranyl-geranyl-pp => dehydrodolichol-diphosphate + 16 PPi in the cytosol. MAR07254 (EC 2.5.1.87), encoded by DHDDS. KEGG R05556; MetaNetX MNXR100138, MNXR109678.
- dehydrodolichol-diphosphate + H2O => dehydrodolichol-phosphate + H+ + Pi in the cytosol. MAR07258, no gene assigned. MetaNetX MNXR97229.
- dehydrodolichol-phosphate + H2O => dehydrodolichol + Pi in the cytosol. MAR07259, no gene assigned. MetaNetX MNXR97232.
- dehydrodolichol + H+ + NADPH => dolichol + NADP+ in the cytosol. MAR07260, no gene assigned. MetaNetX MNXR97235.